# Cardiolipin Biosynthesis CL(a-13:0/i-18:0/a-15:0/i-21:0) (SMP0047242, PW048148)

Organism: Homo sapiens
Category: Disease

## Summary
Cardiolipin (CL) is an important component of the inner mitochondrial membrane where it constitutes about 20% of the total lipid composition. It is essential for the optimal function of numerous enzymes that are involved in mitochondrial energy metabolism. (Wikipedia) Cardiolipin biosynthesis occurs mainly in the mitochondria, but there also exists an alternative synthesis route for CDP-diacylglycerol that takes place in the endoplasmic reticulum. This second route may supplement this pathway. All membrane-localized enzymes are coloured dark green in the image. First, dihydroxyacetone phosphate (or glycerone phosphate) from glycolysis is used by the cytosolic enzyme glycerol-3-phosphate dehydrogenase [NAD(+)] to synthesize sn-glycerol 3-phosphate. Second, the mitochondrial outer membrane enzyme glycerol-3-phosphate acyltransferase esterifies an acyl-group to the sn-1 position of sn-glycerol 3-phosphate to form 1-acyl-sn-glycerol 3-phosphate (lysophosphatidic acid or LPA). Third, the enzyme 1-acyl-sn-glycerol-3-phosphate acyltransferase converts LPA into phosphatidic acid (PA or 1,2-diacyl-sn-glycerol 3-phosphate) by esterifying an acyl-group to the sn-2 position of the glycerol backbone. PA is then transferred to the inner mitochondrial membrane to continue cardiolipin synthesis. Fourth, magnesium-dependent phosphatidate cytidylyltransferase catalyzes the conversion of PA into CDP-diacylglycerol. Fifth, CDP-diacylglycerol--glycerol-3-phosphate 3-phosphatidyltransferase synthesizes phosphatidylglycerophosphate (PGP). Sixth, phosphatidylglycerophosphatase and protein-tyrosine phosphatase dephosphorylates PGP to form phosphatidylglycerol (PG). Last, cardiolipin synthase catalyzes the synthesis of cardiolipin by transferring a phosphatidyl group from a second CDP-diacylglycerol to PG. It requires a divalent metal cation cofactor. Newly synthesized cardiolipins undergo remodeling, a process carried out by the enzyme tafazzin. A mutated tafazzin gene disrupts this post-synthetic remodeling and causes Barth syndrome (BTHS), an X-linked human disease (PMID: 16973164). BTHS patients seem to lack acyl specificity and consequently, many potential cardiolipin species can exist (PMID: 16226238).

## Proteins
Phosphatidate cytidylyltransferase 2 (CDS2, O95674); Cardiolipin synthase (CRLS1, Q9UJA2); CDP-diacylglycerol--glycerol-3-phosphate 3-phosphatidyltransferase, mitochondrial (PGS1, Q32NB8); Glycerol-3-phosphate acyltransferase 1, mitochondrial (GPAM, Q9HCL2); Glycerol-3-phosphate dehydrogenase [NAD(+)], cytoplasmic (GPD1, P21695); Phosphatidylglycerophosphatase and protein-tyrosine phosphatase 1 (PTPMT1, Q8WUK0); 1-acyl-sn-glycerol-3-phosphate acyltransferase epsilon (AGPAT5, Q9NUQ2)

## Metabolites
Anteisotridecanoyl-CoA; CDP-DG(a-13:0/i-18:0); CDP-DG(a-15:0/i-21:0); CL(a-13:0/i-18:0/a-15:0/i-21:0); Coenzyme A; Cytidine monophosphate; Cytidine triphosphate; Dihydroxyacetone phosphate; Glycerol 3-phosphate; Hydrogen Ion; Isooctadecanoyl-CoA; LPA(a-13:0/0:0); NAD; NADH; PA(a-13:0/i-18:0); PG(a-13:0/i-18:0); PGP(a-13:0/i-18:0); Phosphate; Pyrophosphate; Water

## Reactions and transport
1. NADH + Dihydroxyacetone phosphate + Hydrogen Ion => NAD + Glycerol 3-phosphate; enzyme: Glycerol-3-phosphate dehydrogenase [NAD(+)], cytoplasmic (GPD1)
2. Anteisotridecanoyl-CoA + Glycerol 3-phosphate => Coenzyme A + LPA(a-13:0/0:0); enzyme: Glycerol-3-phosphate acyltransferase 1, mitochondrial (GPAM)
3. Isooctadecanoyl-CoA + LPA(a-13:0/0:0) => Coenzyme A + PA(a-13:0/i-18:0); enzyme: 1-acyl-sn-glycerol-3-phosphate acyltransferase epsilon (AGPAT5)
4. Cytidine triphosphate + PA(a-13:0/i-18:0) => CDP-DG(a-13:0/i-18:0) + Pyrophosphate; enzyme: Phosphatidate cytidylyltransferase 2 (CDS2); EC 2.7.7.41
5. CDP-DG(a-13:0/i-18:0) + Glycerol 3-phosphate => Cytidine monophosphate + PGP(a-13:0/i-18:0); enzyme: CDP-diacylglycerol--glycerol-3-phosphate 3-phosphatidyltransferase, mitochondrial (PGS1); EC 2.7.8.5
6. Water + PGP(a-13:0/i-18:0) => PG(a-13:0/i-18:0) + Phosphate; enzyme: Phosphatidylglycerophosphatase and protein-tyrosine phosphatase 1 (PTPMT1)
7. PG(a-13:0/i-18:0) + CDP-DG(a-15:0/i-21:0) => Cytidine monophosphate + CL(a-13:0/i-18:0/a-15:0/i-21:0); enzyme: Cardiolipin synthase (CRLS1)

## Linked pathways
Glycolysis via Dihydroxyacetone phosphate

## References
PMID 16678169, PMID 21173190, PMID 22409430, PMID 18238778, PMID 16460752, PMID 24549054, PMID 7772607, PMID 14702039, PMID 17974005